Starch and sucrose metabolism in Eubacterium hallii DSM 3353
Subsystem of AGORA2 Eubacterium hallii DSM 3353, a genome-scale metabolic model of Eubacterium hallii DSM 3353, version 2.01. It holds 8 reactions and 8 genes.

1. Amylomaltase (maltotriose), EC 2.4.1.25
   Maltose + maltotriose → D-glucose + Maltotetraose  (cytosol)
   Genes: 411469.3.peg.1788 or 411469.3.peg.2156

2. Amylomaltase (maltotetraose), EC 2.4.1.25
   Maltose + Maltotetraose → D-glucose + maltopentaose  (cytosol)
   Genes: 411469.3.peg.1788 or 411469.3.peg.2156

3. Amylomaltase (maltopentaose), EC 2.4.1.25
   Maltose + maltopentaose → D-glucose + Maltohexaose  (cytosol)
   Genes: 411469.3.peg.1788 or 411469.3.peg.2156

4. Amylomaltase (maltohexaose), EC 2.4.1.25
   Maltose + Maltohexaose → D-glucose + maltoheptaose  (cytosol)
   Genes: 411469.3.peg.1788 or 411469.3.peg.2156

5. Alpha-Glucosidase, EC 3.2.1.20
   H2O + Maltose → 2 D-glucose  (cytosol)

6. maltose O-acetyltransferase, EC 2.3.1.79
   Acetyl-CoA + Maltose ⇌ Acetyl-maltose + CoA  (cytosol)
   Genes: 411469.3.peg.1441

7. Glycogen phosphorylase, EC 2.4.1.1
   Glycogen + H+ + phosphate ⇌ D-Glucose 1-phosphate + glycogen(n-1)  (cytosol)
   Genes: 411469.3.peg.25 and 411469.3.peg.469

8. Glycogen synthase ADPGlc, EC 2.4.1.21
   ADP alpha-D-glucoside(2-) + glycogen(n-1) ⇌ ADP + Glycogen  (cytosol)
   Genes: 411469.3.peg.1807 or 411469.3.peg.2355 or 411469.3.peg.736

Genes: 411469.3.peg.1788, 411469.3.peg.2156, 411469.3.peg.25, 411469.3.peg.469, 411469.3.peg.1807, 411469.3.peg.2355, 411469.3.peg.736, 411469.3.peg.1441